GintestinalisAssemblageBGS (maureencarey/paradigm): Glycerophospholipid metabolism
Organism: an organism or community that the file does not name
53 reactions and 7 genes.
The model file names no subsystems; reactions are grouped by the subsystem or pathway that their identifiers have in BiGG, VMH, KEGG or MetaCyc, so a group may be only a fragment of its pathway.

- H2O + Tetradecanoyl-phosphate (n-C14:0) -> 2 H+ + Phosphate + Tetradecanoate (n-C14:0) in the cytosol. Acylphosphatase (C14:0), encoded by GL50581_1470-t26_1-p1.
- 2-Acyl-sn-glycero-3-phosphoethanolamine (n-C14:0) + ATP + Tetradecanoate (n-C14:0) -> AMP + Phosphatidylethanolamine (ditetradecanoyl, n-C14:0) + Diphosphate in the cytosol. 2-acyl-glycerophospho-ethanolamine acyltransferase (n-C14:0), encoded by GL50581_2104-t26_1-p1 or GL50581_2829-t26_1-p1.
- 2-Acyl-sn-glycero-3-phosphoglycerol (n-C14:0) + ATP + Tetradecanoate (n-C14:0) -> AMP + Phosphatidylglycerol (ditetradecanoyl, n-C14:0) + Diphosphate in the cytosol. 2-acyl-glycerophospho-glycerol acyltransferase (n-C14:0), encoded by GL50581_2104-t26_1-p1 or GL50581_2829-t26_1-p1.
- H2O + Hexadecanoyl-phosphate (n-C16:0) -> 2 H+ + Hexadecanoate (n-C16:0) + Phosphate in the cytosol. Acylphosphatase (C16:0), encoded by GL50581_1470-t26_1-p1.
- 2-Acyl-sn-glycero-3-phosphoethanolamine (n-C16:0) + ATP + Hexadecanoate (n-C16:0) -> AMP + Phosphatidylethanolamine (dihexadecanoyl, n-C16:0) + Diphosphate in the cytosol. 2-acyl-glycerophospho-ethanolamine acyltransferase (n-C16:0) (EC 2.3.1.40), encoded by GL50581_2104-t26_1-p1 or GL50581_2829-t26_1-p1.
- 2-Acyl-sn-glycero-3-phosphoglycerol (n-C16:0) + ATP + Hexadecanoate (n-C16:0) -> AMP + Phosphatidylglycerol (dihexadecanoyl, n-C16:0) + Diphosphate in the cytosol. 2-acyl-glycerophospho-glycerol acyltransferase (n-C16:0), encoded by GL50581_2104-t26_1-p1 or GL50581_2829-t26_1-p1.
- H2O + Hexadecanoyl-phosphate (n-C16:1) -> 2 H+ + Hexadecenoate (n-C16:1) + Phosphate in the cytosol. Acylphosphatase (C16:1), encoded by GL50581_1470-t26_1-p1.
- 2-Acyl-sn-glycero-3-phosphoglycerol (n-C16:1) + ATP + Hexadecenoate (n-C16:1) -> AMP + Phosphatidylglycerol (dihexadec-9-enoyl, n-C16:1) + Diphosphate in the cytosol. 2-acyl-glycerophospho-glycerol acyltransferase (n-C16:1), encoded by GL50581_2104-t26_1-p1 or GL50581_2829-t26_1-p1.
- 2-Acyl-sn-glycero-3-phosphoethanolamine (n-C16:1) + ATP + Hexadecenoate (n-C16:1) -> AMP + Phosphatidylethanolamine (dihexadec-9enoyl, n-C16:1) + Diphosphate in the cytosol. 2-acyl-glycerophospho-ethanolamine acyltransferase (n-C16:1), encoded by GL50581_2104-t26_1-p1 or GL50581_2829-t26_1-p1.
- CTP + H+ + 1,2-dihexadec-9-enoyl-sn-glycerol 3-phosphate -> CDP-1,2-dihexadec-9-enoylglycerol + Diphosphate in the cytosol. CDP-diacylglycerol synthetase (n-C16:1) (EC 2.7.7.41), encoded by GL50581_2649-t26_1-p1.
- H+ + Phosphatidylserine (didodecanoyl, n-C12:0) -> CO2 + Phosphatidylethanolamine (didodecanoyl, n-C12:0) in the cytosol. Phosphatidylserine decarboxylase (n-C12:0) (EC 4.1.1.65), encoded by GL50581_1294-t26_1-p1.
- H+ + Phosphatidylserine (dihexadecanoyl, n-C16:0) -> CO2 + Phosphatidylethanolamine (dihexadecanoyl, n-C16:0) in the cytosol. Phosphatidylserine decarboxylase (n-C16:0) (EC 4.1.1.65), encoded by GL50581_1294-t26_1-p1.
- 1-Acyl-sn-glycero-3-phosphoethanolamine (n-C18:0) + Pinolenyl-coa -> CoA + Phosphatidylethanolamine (18:0/18:3(5Z,9Z,12Z)) in the cytosol. 1-acylglycerophosphoethanolamine O-acyltransferase (18:0/18:3(5Z,12Z,15Z)), encoded by GL50581_162-t26_1-p1.
- 1-Acyl-sn-glycero-3-phosphoethanolamine (18:1(9Z)) + Linoleic coenzyme A -> CoA + Phosphatidylethanolamine (18:1(9Z)/18:2(9Z,12Z)) in the cytosol. 1-acylglycerophosphoethanolamine O-acyltransferase (18:1(9Z)/18:2(9Z,12Z)), encoded by GL50581_162-t26_1-p1.
- 1-Acyl-sn-glycero-3-phosphoethanolamine (18:1(9Z)) + Pinolenyl-coa -> CoA + Phosphatidylethanolamine (18:1(9Z)/18:3(5Z,9Z,12Z)) in the cytosol. 1-acylglycerophosphoethanolamine O-acyltransferase (18:1(9Z)/18:3(5Z,12Z,15Z)), encoded by GL50581_162-t26_1-p1.
- CTP + 3 H+ + 1-(9Z)-octadecenoyl,2-hexadecanoyl-sn-glycerol 3-phosphate -> CDP-1-(11Z)-octadecenoyl,2-hexadecanoyl-sn-glycerol + Diphosphate in the cytosol. CDP-diacylglycerol synthetase (18:1(9Z)/16:0), encoded by GL50581_2649-t26_1-p1.
- CDP-1-(11Z)-octadecenoyl,2-hexadecanoyl-sn-glycerol + Glycerol 3-phosphate -> CMP + Phosphatidylglycerophosphate (1-(9Z)-octadecenoyl,2-hexadecanoyl, 18:1(9Z)/16:0) in the cytosol. Phosphatidylglycerolphosphate synthase (18:1(9Z)/16:0), encoded by GL50581_4006-t26_1-p1.
- CTP + H+ + 1,2-didodecanoyl-sn-glycerol 3-phosphate -> CDP-1,2-didodecanoylglycerol + Diphosphate in the cytosol. CDP-diacylglycerol synthetase (n-C12:0) (EC 2.7.7.41), encoded by GL50581_2649-t26_1-p1.
- CTP + H+ + 1,2-ditetradec-7-enoyl-sn-glycerol 3-phosphate -> CDP-1,2-ditetradec-7-enoylglycerol + Diphosphate in the cytosol. CDP-diacylglycerol synthetase (n-C14:1) (EC 2.7.7.41), encoded by GL50581_2649-t26_1-p1.
- CTP + H+ + 1,2-dihexadecanoyl-sn-glycerol 3-phosphate -> CDP-1,2-dihexadecanoylglycerol + Diphosphate in the cytosol. CDP-diacylglycerol synthetase (n-C16:0) (EC 2.7.7.41), encoded by GL50581_2649-t26_1-p1.
- CDP-1,2-dihexadecanoylglycerol + Glycerol 3-phosphate -> CMP + H+ + Phosphatidylglycerophosphate (dihexadecanoyl, n-C16:0) in the cytosol. Phosphatidylglycerol synthase (n-C16:0) (EC 2.7.8.5), encoded by GL50581_4006-t26_1-p1.
- H+ + Phosphatidylserine (ditetradecanoyl, n-C14:0) -> CO2 + Phosphatidylethanolamine (ditetradecanoyl, n-C14:0) in the cytosol. Phosphatidylserine decarboxylase (n-C14:0), encoded by GL50581_1294-t26_1-p1.
- H+ + Phosphatidylserine (dihexadec-9-enoyl, n-C16:1) -> CO2 + Phosphatidylethanolamine (dihexadec-9enoyl, n-C16:1) in the cytosol. Phosphatidylserine decarboxylase (n-C16:1) (EC 4.1.1.65), encoded by GL50581_1294-t26_1-p1.
- 1-Acyl-sn-glycero-3-phosphoethanolamine (18:1(11Z)) + (9Z)-octadecenoyl-coa -> CoA + Phosphatidylethanolamine (18:1(11Z)/18:1(9Z)) in the cytosol. 1-acylglycerophosphoethanolamine O-acyltransferase (18:1(11Z)/18:1(9Z)), encoded by GL50581_162-t26_1-p1.
- H2O + Tetradecanoyl-phosphate (n-C14:1) -> 2 H+ + Phosphate + Tetradecenoate (n-C14:1) in the cytosol. Acylphosphatase (C14:1), encoded by GL50581_1470-t26_1-p1.
- 2-Acyl-sn-glycero-3-phosphoglycerol (n-C14:1) + ATP + Tetradecenoate (n-C14:1) -> AMP + Phosphatidylglycerol (ditetradec-7-enoyl, n-C14:1) + Diphosphate in the cytosol. 2-acyl-glycerophospho-glycerol acyltransferase (n-C14:1), encoded by GL50581_2104-t26_1-p1 or GL50581_2829-t26_1-p1.
- 2-Acyl-sn-glycero-3-phosphoethanolamine (n-C14:1) + ATP + Tetradecenoate (n-C14:1) -> AMP + Phosphatidylethanolamine (ditetradec-7-enoyl, n-C14:1) + Diphosphate in the cytosol. 2-acyl-glycerophospho-ethanolamine acyltransferase (n-C14:1), encoded by GL50581_2104-t26_1-p1 or GL50581_2829-t26_1-p1.
- CTP + H+ + 1,2-ditetradecanoyl-sn-glycerol 3-phosphate -> CDP-1,2-ditetradecanoylglycerol + Diphosphate in the cytosol. CDP-diacylglycerol synthetase (n-C14:0) (EC 2.7.7.41), encoded by GL50581_2649-t26_1-p1.
- H+ + Phosphatidylserine (dioctadec-11-enoyl, n-C18:1) -> CO2 + Phosphatidylethanolamine (dioctadec-11-enoyl, n-C18:1) in the cytosol. Phosphatidylserine decarboxylase (n-C18:1) (EC 4.1.1.65), encoded by GL50581_1294-t26_1-p1.
- 1-Acyl-sn-glycero-3-phosphoethanolamine (18:1(11Z)) + Linoleic coenzyme A -> CoA + Phosphatidylethanolamine (18:1(11Z)/18:2(9Z,12Z)) in the cytosol. 1-acylglycerophosphoethanolamine O-acyltransferase (18:1(11Z)/18:2(9Z,12Z)), encoded by GL50581_162-t26_1-p1.
- 1-Acyl-sn-glycero-3-phosphoethanolamine (18:1(11Z)) + Pinolenyl-coa -> CoA + Phosphatidylethanolamine (18:1(11Z)/18:3(5Z,9Z,12Z)) in the cytosol. 1-acylglycerophosphoethanolamine O-acyltransferase (18:1(11Z)/18:3(5Z,12Z,15Z)), encoded by GL50581_162-t26_1-p1.
- 1-Acyl-sn-glycero-3-phosphoethanolamine (18:1(11Z)) + Coniferonyl-coa -> CoA + Phosphatidylethanolamine (18:1(11Z)/18:4(5Z,9Z,12Z,15Z)) in the cytosol. 1-acylglycerophosphoethanolamine O-acyltransferase (18:1(11Z)/18:4(5Z,9Z,12Z,15Z)), encoded by GL50581_162-t26_1-p1.
- 1-Acyl-sn-glycero-3-phosphoethanolamine (18:2(9Z,12Z)) + Pinolenyl-coa -> CoA + Phosphatidylethanolamine (18:2(9Z,12Z)/18:3(5Z,9Z,12Z)) in the cytosol. 1-acylglycerophosphoethanolamine O-acyltransferase (18:2(9Z,12Z)/18:3(5Z,12Z,15Z)), encoded by GL50581_162-t26_1-p1.
- CTP + 3 H+ + 1-(11Z)-octadecenoyl,2-hexadecanoyl-sn-glycerol 3-phosphate -> CDP-1-(9Z)-octadecenoyl,2-hexadecanoyl-sn-glycerol + Diphosphate in the cytosol. CDP-diacylglycerol synthetase (18:1(11Z)/16:0), encoded by GL50581_2649-t26_1-p1.
- CDP-1-(9Z)-octadecenoyl,2-hexadecanoyl-sn-glycerol + Glycerol 3-phosphate -> CMP + Phosphatidylglycerophosphate (1-(11Z)-octadecenoyl,2-hexadecanoyl, 18:1(11Z)/16:0) in the cytosol. Phosphatidylglycerolphosphate synthase (18:1(11Z)/16:0), encoded by GL50581_4006-t26_1-p1.
- Dodecanoly-phosphate (n-C12:0) + H2O -> Dodecanoate (n-C12:0) + 2 H+ + Phosphate in the cytosol. Acylphosphatase (C12:0), encoded by GL50581_1470-t26_1-p1.
- 2-Acyl-sn-glycero-3-phosphoglycerol (n-C12:0) + ATP + Dodecanoate (n-C12:0) -> AMP + Phosphatidylglycerol (didodecanoyl, n-C12:0) + Diphosphate in the cytosol. 2-acyl-glycerophospho-glycerol acyltransferase (n-C12:0), encoded by GL50581_2104-t26_1-p1 or GL50581_2829-t26_1-p1.
- 2-Acyl-sn-glycero-3-phosphoethanolamine (n-C12:0) + ATP + Dodecanoate (n-C12:0) -> AMP + Phosphatidylethanolamine (didodecanoyl, n-C12:0) + Diphosphate in the cytosol. 2-acyl-glycerophospho-ethanolamine acyltransferase (n-C12:0), encoded by GL50581_2104-t26_1-p1 or GL50581_2829-t26_1-p1.
- H2O + Octadecanoyl-phosphate (n-C18:0) -> 2 H+ + Octadecanoate (n-C18:0) + Phosphate in the cytosol. Acylphosphatase (C18:0), encoded by GL50581_1470-t26_1-p1.
- 2-Acyl-sn-glycero-3-phosphoglycerol (n-C18:0) + ATP + Octadecanoate (n-C18:0) -> AMP + Phosphatidylglycerol (dioctadecanoyl, n-C18:0) + Diphosphate in the cytosol. 2-acyl-glycerophospho-glycerol acyltransferase (n-C18:0), encoded by GL50581_2104-t26_1-p1 or GL50581_2829-t26_1-p1.
- 2-Acyl-sn-glycero-3-phosphoethanolamine (n-C18:0) + ATP + Octadecanoate (n-C18:0) -> AMP + Phosphatidylethanolamine (dioctadecanoyl, n-C18:0) + Diphosphate in the cytosol. 2-acyl-glycerophospho-ethanolamine acyltransferase (n-C18:0) (EC 2.3.1.40), encoded by GL50581_2104-t26_1-p1 or GL50581_2829-t26_1-p1.
- H2O + Octadecanoyl-phosphate (n-C18:1) -> 2 H+ + Octadecenoate (n-C18:1) + Phosphate in the cytosol. Acylphosphatase (C18:1), encoded by GL50581_1470-t26_1-p1.
- 2-Acyl-sn-glycero-3-phosphoethanolamine (n-C18:1) + ATP + Octadecenoate (n-C18:1) -> AMP + Phosphatidylethanolamine (dioctadec-11-enoyl, n-C18:1) + Diphosphate in the cytosol. 2-acyl-glycerophospho-ethanolamine acyltransferase (n-C18:1), encoded by GL50581_2104-t26_1-p1 or GL50581_2829-t26_1-p1.
- 2-Acyl-sn-glycero-3-phosphoglycerol (n-C18:1) + ATP + Octadecenoate (n-C18:1) -> AMP + Phosphatidylglycerol (dioctadec-11-enoyl, n-C18:1) + Diphosphate in the cytosol. 2-acyl-glycerophospho-glycerol acyltransferase (n-C18:1), encoded by GL50581_2104-t26_1-p1 or GL50581_2829-t26_1-p1.
- CTP + H+ + 1,2-dioctadecanoyl-sn-glycerol 3-phosphate -> CDP-1,2-dioctadecanoylglycerol + Diphosphate in the cytosol. CDP-diacylglycerol synthetase (n-C18:0) (EC 2.7.7.41), encoded by GL50581_2649-t26_1-p1.
- CTP + H+ + 1,2-dioctadec-11-enoyl-sn-glycerol 3-phosphate -> CDP-1,2-dioctadec-11-enoylglycerol + Diphosphate in the cytosol. CDP-diacylglycerol synthetase (n-C18:1) (EC 2.7.7.41), encoded by GL50581_2649-t26_1-p1.
- H+ + Phosphatidylserine (dioctadecanoyl, n-C18:0) -> CO2 + Phosphatidylethanolamine (dioctadecanoyl, n-C18:0) in the cytosol. Phosphatidylserine decarboxylase (n-C18:0) (EC 4.1.1.65), encoded by GL50581_1294-t26_1-p1.
- 1-Acyl-sn-glycero-3-phosphoethanolamine (n-C18:0) + (9Z)-octadecenoyl-coa -> CoA + Phosphatidylethanolamine (18:0/18:1(9Z)) in the cytosol. 1-acylglycerophosphoethanolamine O-acyltransferase (18:0/18:1(9Z)), encoded by GL50581_162-t26_1-p1.
- 1-Acyl-sn-glycero-3-phosphoethanolamine (n-C18:0) + Linoleic coenzyme A -> CoA + Phosphatidylethanolamine (18:0/18:2(9Z,12Z)) in the cytosol. 1-acylglycerophosphoethanolamine O-acyltransferase (18:0/18:2(9Z,12Z)), encoded by GL50581_162-t26_1-p1.
- 1-Acyl-sn-glycero-3-phosphoethanolamine (n-C18:0) + Coniferonyl-coa -> CoA + Phosphatidylethanolamine (18:0/18:4(5Z,9Z,12Z,15Z)) in the cytosol. 1-acylglycerophosphoethanolamine O-acyltransferase (18:0/18:4(5Z,9Z,12Z,15Z)), encoded by GL50581_162-t26_1-p1.
- 1-Acyl-sn-glycero-3-phosphoethanolamine (18:1(9Z)) + (9Z)-octadecenoyl-coa -> CoA + Phosphatidylethanolamine (18:1(9Z)/18:1(9Z)) in the cytosol. 1-acylglycerophosphoethanolamine O-acyltransferase (18:1(9Z)/18:1(9Z)), encoded by GL50581_162-t26_1-p1.
- 1-Acyl-sn-glycero-3-phosphoethanolamine (18:1(9Z)) + Coniferonyl-coa -> CoA + Phosphatidylethanolamine (18:1(9Z)/18:4(5Z,9Z,12Z,15Z)) in the cytosol. 1-acylglycerophosphoethanolamine O-acyltransferase (18:1(9Z)/18:4(5Z,9Z,12Z,15Z)), encoded by GL50581_162-t26_1-p1.
- Dihydroxyacetone phosphate + H+ + NADH -> Glycerol 3-phosphate + NAD+ in the cytosol. Glycerol 3 phosphate dehydrogenase  NAD (EC 1.1.1.8, 1.1.1.94), no gene assigned.